Starch and sucrose metabolism in Alkaliphilus metalliredigens (strain QYMF)
Subsystem of Path2Models BMID000000141842, a genome-scale metabolic model of Alkaliphilus metalliredigens (strain QYMF). It holds 16 reactions and 24 genes.
The model assigns no subsystems; reactions are grouped by the KEGG pathway of their KEGG reaction, so a group may be only a fragment of its pathway. Arrows are two-way because the pipeline did not curate directions.

1. alpha-D-Glucose 6-phosphate ketol-isomerase, EC 5.3.1.9
   beta-D-fructofuranose 6-phosphate(2-) ⇌ alpha-D-glucose 6-phosphate(2-)  (intracellular)
   Genes: Amet_1375 or MetaCyc_GI5P_1400_MONOMER

2. alpha-D-Glucose 1-phosphate 1,6-phosphomutase, EC 5.4.2.10, 5.4.2.2, 5.4.2.5, 5.4.2.6, 5.4.2.8
   alpha-D-glucose 6-phosphate(2-) ⇌ alpha-D-glucose 1-phosphate(2-)  (intracellular)
   Genes: Amet_0707 or MetaCyc_GI5P_724_MONOMER

3. UTP:alpha-D-glucose-1-phosphate uridylyltransferase, EC 2.7.7.9
   H(+) + diphosphate(3-) + UDP-D-glucose(2-) ⇌ H(+) + UTP (3-) + alpha-D-glucose 1-phosphate(2-)  (intracellular)
   Genes: Amet_0295 or Amet_0375 or MetaCyc_GI5P_392_MONOMER

4. ATP:alpha-D-glucose-1-phosphate adenylyltransferase, EC 2.7.7.27
   H(+) + ATP + alpha-D-glucose 1-phosphate(2-) ⇌ diphosphate(3-) + ADP-D-glucose  (intracellular)
   Genes: Amet_2947 or Amet_2948 or MetaCyc_GI5P_2995_MONOMER or MetaCyc_GI5P_2994_MONOMER

5. ADP-glucose:1,4-alpha-D-glucan 4-alpha-D-glucosyltransferase, EC 2.4.1.21
   linear maltodextrin + ADP ⇌ ADP-D-glucose + linear maltodextrin  (intracellular)
   Genes: Amet_2946

6. 1,4-alpha-D-Glucan:1,4-alpha-D-glucan 6-alpha-D-(1,4-alpha-D-glucano)-transferase, EC 2.4.1.18
   linear maltodextrin ⇌ starch  (intracellular)
   Genes: Amet_2949

7. 1,4-alpha-D-Glucan:orthophosphate alpha-D-glucosyltransferase, EC 2.4.1.1
   linear maltodextrin + alpha-D-glucose 1-phosphate(2-) ⇌ starch + phosphate  (intracellular)
   Genes: Amet_1678 or Amet_2945

8. 1,4-alpha-D-Glucan:1,4-alpha-D-glucan 4-alpha-D-glycosyltransferase, EC 2.4.1.25
   maltose ⇌ D-glucopyranose + linear maltodextrin  (intracellular)
   Genes: Amet_1677

9. ATP:alpha-D-glucose 6-phosphotransferase, EC 2.7.1.1, 2.7.1.2
   H(+) + alpha-D-glucose 6-phosphate(2-) + ADP ⇌ ATP + alpha-D-glucose  (intracellular)
   Genes: Amet_4121

10. maltose glucohydrolase, EC 3.2.1.20
   maltose + H2O ⇌ 2 alpha-D-glucose  (intracellular)
   Genes: Amet_1677

11. alpha-D-Glucose 6-phosphate phosphohydrolase, EC 3.1.3.9
   H2O + alpha-D-glucose 6-phosphate(2-) ⇌ phosphate + alpha-D-glucose  (intracellular)
   Genes: Amet_4121

12. beta-D-Glucose 1-phosphate 1,6-phosphomutase, EC 5.4.2.6
   beta-D-glucose 1-phosphate(2-) ⇌ beta-D-glucose 6-phosphate(2-)  (intracellular)

13. UDP-glucose:NAD+ 6-oxidoreductase, EC 1.1.1.22
   H2O + UDP-D-glucose(2-) + 2 NAD(+) ⇌ 3 H(+) + 2 NADH(2-) + UDP-alpha-D-glucuronate(3-)  (intracellular)
   Genes: MetaCyc_GI5P_223_MONOMER or MetaCyc_GI5P_225_MONOMER or MetaCyc_GI5P_3492_MONOMER

14. ATP:D-fructose 6-phosphotransferase, EC 2.7.1.1, 2.7.1.4
   H(+) + ADP + beta-D-fructofuranose 6-phosphate(2-) ⇌ beta-D-fructofuranose + ATP  (intracellular)

15. D-xylose xylohydrolase, EC 3.2.1.37
   H2O + 1,4-beta-D-Xylan ⇌ D-xylose + 1,4-beta-D-Xylan  (intracellular)
   Genes: Amet_3317

16. 1,4-(1,3;1,4)-beta-D-Glucan 4-glucanohydrolase, EC 3.2.1.4, 3.2.1.91
   H2O + Cellulose ⇌ cellobiose + Cellulose  (intracellular)
   Genes: Amet_2620 or Amet_2621 or Amet_2622

Genes: Amet_1375, MetaCyc_GI5P_1400_MONOMER, Amet_0707, MetaCyc_GI5P_724_MONOMER, Amet_4121, Amet_0295, Amet_0375, MetaCyc_GI5P_392_MONOMER, Amet_3317, Amet_2620, Amet_2621, Amet_2622, Amet_2947, Amet_2948, MetaCyc_GI5P_2995_MONOMER, MetaCyc_GI5P_2994_MONOMER, Amet_2949, Amet_1678, Amet_2945, Amet_1677, Amet_2946, MetaCyc_GI5P_223_MONOMER, MetaCyc_GI5P_225_MONOMER, MetaCyc_GI5P_3492_MONOMER